One subsystem of SRR9222136.asm1 (Gibbons-Lab/2021_microbiome_course_data), a genome-scale metabolic model of an organism or community that the file does not name: 5 reactions and 10 genes.
The model file names no subsystems; reactions are grouped by the subsystem or pathway that their identifiers have in BiGG, VMH, KEGG or MetaCyc, so a group may be only a fragment of its pathway.

reaction | equation | compartment | EC | gene rule | PMID
FRD5 | Fumarate + Menaquinol 6 => Menaquinone 6 + Succinate | cytosol | 1.3.99.1 | k141_78_88 | -
2-oxoglutarate synthase (rev) | 2-Oxoglutarate + CoA + Oxidized ferredoxin => H+ + CO2 + Reduced ferredoxin + Succinyl-CoA | cytosol | 1.2.7.3 | k141_31_66 and k141_31_67 | -
Pyruvate carboxylase | ATP + Bicarbonate + Pyruvate => ADP + H+ + Oxaloacetate + Phosphate | cytosol | 6.4.1.1 | k141_19_25 or k141_40_51 or k141_59_182 or (k141_40_51 and k141_59_183) | -
Pyruvate dehydrogenase (dihydrolipoamide dehydrogenase) reversible | Dihydrolipoamide + NAD+ => H+ + Lipoamide + NADH | cytosol | 1.8.1.4 | k141_70_42 or k141_73_597 or k141_78_105 | -
Oxoglutarate dehydrogenase (lipoamide) | 2-Oxoglutarate + H+ + Lipoamide <=> CO2 + S Succinyldihydrolipoamide | cytosol | 1.2.4.2 | - | -

Subsystem: TCA cycle